One subsystem of 1316413.3 (emmamglass/Bacterial_Pathogens_GENRE_Database), a genome-scale metabolic model of Streptococcus salivarius: 3 reactions and 6 genes.
The model file names no subsystems; reactions are grouped by the subsystem or pathway that their identifiers have in BiGG, VMH, KEGG or MetaCyc, so a group may be only a fragment of its pathway.
Identifiers like stc:str0217 are KEGG genes, often of other species, which seem to stand in for this genome's matching genes.

1. Phosphoglycolate Phosphatase, Glyoxysomal, EC 3.1.3.18
   2-Phosphoglycolate + H2O → Glycolate + Phosphate  (cytosol)
   Genes: stc:str0217 or ssah:HSISS4_00985 or orn:DV701_13055

2. Formyltetrahydrofolate Hydrolase, EC 3.5.1.10
   H2O + 10-Formyltetrahydrofolate ⇌ Formate + H+ + Tetrahydrofolate  (cytosol)
   Genes: hae:halTADL_3051

3. Aminomethyltransferase, EC 1.4.4.2, 1.8.1.4, 2.1.2.10
   NAD + Glycine + Tetrahydrofolate ⇌ NADH + CO2 + NH3 + 5-10-Methylenetetrahydrofolate  (cytosol)
   Genes: ssah:HSISS4_00914 or ssah:HSISS4_00600

Subsystem: Glyoxylate and dicarboxylate metabolism